Pathway: Sulfur cycle - Oncorhynchus kisutch (coho salmon)
KEGG pathway oki01320
Organism: Oncorhynchus kisutch (coho salmon) (Eukaryotes > Animals > Fishes > other Teleostei)
Derived from the reference map by orthology, which does not show that the pathway is active here.
Class: Pathway map

Sulfur is one of the six most common chemical elements CHNOPS that constitute living organisms. This map shows a biogeochemical cycle of sulfur compounds and how different microorganisms are responsible for chemical transformations under different environments including atmospheric, hydrospheric and lithospheric environments. Details of chemical reactions and responsible enzymes are shown in map00920 for Sulfur metabolism. Here chemical transformations are represented by KEGG modules, including sulfur reduction from elemental sulfur to hydrogen sulfide by sulfur-reducing bacteria and archaea, sulfide oxidation from hydrogen sulfide to elemental sulfur by sulfur-oxidizing phototrophs, sulfur oxidataion from thiosulfate to sulfate by sulfur-oxidizing chemotrophs, dissimilatory sulfate reduction by sulfate-reducing bacteria and archaea, and assimilatory sulfate reduction by both prokaryotes and eukaryotes excluding animals.

Reactions:
- Sulfate => Adenylyl sulfate. ATP + Sulfate <=> Diphosphate + Adenylyl sulfate (R00529, EC 2.7.7.4). Catalysed by 3'-phosphoadenosine 5'-phosphosulfate synthase: papss2b (109865355), 109876809, 109877296, 109889948.
- Adenylyl sulfate => 3'-Phosphoadenylyl sulfate. ATP + Adenylyl sulfate <=> ADP + 3'-Phosphoadenylyl sulfate (R00509, EC 2.7.1.25). Catalysed by 3'-phosphoadenosine 5'-phosphosulfate synthase: papss2b, 109876809, 109877296, 109889948.
